# Cardiolipin Biosynthesis CL(14:0(3-OH)/15:0/14:0(3-OH)/15:0) (SMP0672845)

Organism: Escherichia coli O157:H7
Category: Metabolite Pathway / Metabolic

## Summary
Phospholipids are membrane components in E. coli. The major phospholipids of E. coli are phosphatidylethanolamine, phosphatidylglycerol, and cardiolipin. All phospholipids contain sn-glycerol-3-phosphate esterified with fatty acids at the sn-1 and sn-2 positions. The reaction starts from a glycerone phosphate (dihydroxyacetone phosphate) produced in glycolysis. The glycerone phosphate is transformed into an sn-glycerol 3-phosphate (glycerol 3 phosphate) by NADPH-driven glycerol-3-phosphate dehydrogenase. sn-Glycerol 3-phosphate is transformed to a 1-acyl-sn-glycerol 3-phosphate (lysophosphatidic acid). This can be achieved by an sn-glycerol-3-phosphate acyltransferase that interacts either with a long-chain acyl-CoA or with an acyl-[acp]. The 1-acyl-sn-glycerol 3-phosphate is transformed into a 1,2-diacyl-sn-glycerol 3-phosphate (phosphatidic acid) through a 1-acylglycerol-3-phosphate O-acyltransferase. This compound is then converted into a CPD-diacylglycerol through a CTP phosphatidate cytididyltransferase. CPD-diacylglycerol can be transformed either into an L-1-phosphatidylserine or an L-1-phosphatidylglycerol-phosphate through a phosphatidylserine synthase or a phosphatidylglycerophosphate synthase, respectively. The L-1-phosphatidylserine transforms into L-1-phosphatidylethanolamine through a phosphatidylserine decarboxylase. On the other hand, L-1-phosphatidylglycerol-phosphate gets transformed into an L-1-phosphatidyl-glycerol through a phosphatidylglycerophosphatase. These 2 products combine to produce a cardiolipin and an ethanolamine. The L-1 phosphatidyl-glycerol can also interact with cardiolipin synthase resulting in a glycerol and a cardiolipin.

## References
PMID 8041620, PMID 9278503, PMID 16738553, PMID 10074094, PMID 6251087, PMID 6997313, PMID 1557036, PMID 2995358, PMID 2002065, PMID 9205837, PMID 3042771, PMID 7610040, PMID 3003065, PMID 8195097, PMID 9097040, PMID 2846511, PMID 8940025